metaCyc (sthiele/pyasp): 2-methylcitrate cycle II
Organism: an organism or community that the file does not name
3 reactions.
The model file names no subsystems; reactions are grouped by the subsystem or pathway that their identifiers have in BiGG, VMH, KEGG or MetaCyc, so a group may be only a fragment of its pathway.

1. (2S,3R)-3-Hydroxybutane-1,2,3-tricarboxylate pyruvate-lyase
   (2R,3S)-2-methylisocitrate: C7H7O7 <-> succinate: C4H4O4 + pyruvate: C3H3O3  (CCO-CYTOSOL)

2. (2S,3S)-2-hydroxybutane-1,2,3-tricarboxylate hydro-lyase (2-methyl-trans-aconitate forming)
   (2S,3S)-2-methylcitrate: C7H7O7 <-> H2O: H2O + 2-methyl-trans-aconitate: C7H5O6  (CCO-CYTOSOL)

3. 2-methylaconitate isomerase
   2-methyl-trans-aconitate: C7H5O6 <-> cis-2-methylaconitate: C7H5O6  (CCO-CYTOSOL)